A KEGG organism pathway
Organism: Klebsiella pneumoniae 30660/NJST258_1 (Prokaryotes > Bacteria > Enterobacteria > Klebsiella)
Derived from the reference map by orthology, which does not show that the pathway is active here.

Interactions and regulation (reference wiring, genes placed by orthology)
- Orthophosphate is linked to KPNJ1_04359 [phoR] (relation type not given).
- KPNJ1_04359 [phoR] activates KPNJ1_04360 [phoB] by phosphorylation.
- KPNJ1_04360 [phoB] induces expression of KPNJ1_04374 [ALP].
- Nitrate/Nitrite is linked to KPNJ1_02230 [narX] (relation type not given).
- KPNJ1_02230 [narX] activates KPNJ1_02229 [narL] by phosphorylation.
- KPNJ1_02229 [narL] represses expression of KPNJ1_05076 [frdA], KPNJ1_05077 [frdB], KPNJ1_05078 [frdC] and KPNJ1_05079 [frdD].
- KPNJ1_02229 [narL] induces expression of KPNJ1_02597 [narG]/KPNJ1_02233 [narG], KPNJ1_02596 [narH]/KPNJ1_02234 [narH], KPNJ1_02595 [narJ]/KPNJ1_02235 [narJ], KPNJ1_02594 [narI]/KPNJ1_02236 [narI], KPNJ1_02610 [fdnG]/KPNJ1_02611 [fdnG], KPNJ1_02612 [fdnH] and KPNJ1_02613 [fdnI].
- Magnesium cation is linked to KPNJ1_03397 [phoQ] (relation type not given).
- KPNJ1_03397 [phoQ] activates KPNJ1_03396 [phoP]/KPNJ1_01840 [phoP] by phosphorylation.
- KPNJ1_03396 [phoP]/KPNJ1_01840 [phoP] induces expression of KPNJ1_03303 [phoN].
- Polymyxin B is linked to KPNJ1_03397 [phoQ] (relation type not given).
- Potassium cation is linked to KPNJ1_00360 [envZ] (relation type not given).
- KPNJ1_00360 [envZ] activates KPNJ1_00359 [ompR] by phosphorylation.
- KPNJ1_00359 [ompR] induces expression of KPNJ1_01716 [ompC] and KPNJ1_03567 [ompF].
- D-Glucose 6-phosphate is linked to KPNJ1_03952 [uhpC]/KPNJ1_00038 [uhpC] (relation type not given).
- KPNJ1_03952 [uhpC]/KPNJ1_00038 [uhpC] activates KPNJ1_00037 [uhpB].
- KPNJ1_00037 [uhpB] activates KPNJ1_00036 [uhpA]/KPNJ1_00968 [uhpA] by phosphorylation.
- KPNJ1_00036 [uhpA]/KPNJ1_00968 [uhpA] induces expression of KPNJ1_00039 [uhpT].
- KPNJ1_02970 [rstB] activates KPNJ1_02968 [rstA] by phosphorylation.
- KPNJ1_05378 [cpxA] activates KPNJ1_05377 [cpxR] by phosphorylation.
- KPNJ1_05377 [cpxR] induces expression of KPNJ1_04544 [degP] and KPNJ1_00633 [mzrA].
- KPNJ1_00633 [mzrA] activates KPNJ1_00360 [envZ].
- KPNJ1_04750 [creC] activates KPNJ1_04751 [creB] by phosphorylation.
- D-Glucose is linked to the complex of KPNJ1_01710 [rcsC] + KPNJ1_04510 [rcsF] (relation type not given).
- The complex of KPNJ1_01710 [rcsC] + KPNJ1_04510 [rcsF] activates KPNJ1_01712 [rcsD] by phosphorylation.
- KPNJ1_01712 [rcsD] activates the complex of KPNJ1_01995 [rcsA] + KPNJ1_01711 [rcsB] by phosphorylation.
- KPNJ1_02002 [sdiA] activates KPNJ1_02006 [uvrY].
- KPNJ1_01219 [csrA] induces expression of KPNJ1_01111 [barA].
- KPNJ1_01111 [barA] activates KPNJ1_02006 [uvrY] by phosphorylation.
- Fe3+ is linked to KPNJ1_03780 [basS] (relation type not given).
- KPNJ1_03780 [basS] activates KPNJ1_03779 [basR] by phosphorylation.
- KPNJ1_03779 [basR] induces expression of KPNJ1_00279 [arnB].
- Copper is linked to KPNJ1_04875 [cusS]/KPNJ1_05565 [cusS]/KPNJ1_05582 [cusS] (relation type not given).
- KPNJ1_04875 [cusS]/KPNJ1_05565 [cusS]/KPNJ1_05582 [cusS] activates KPNJ1_04876 [cusR]/KPNJ1_05566 [cusR]/KPNJ1_05581 [cusR] by phosphorylation.
- KPNJ1_04876 [cusR]/KPNJ1_05566 [cusR]/KPNJ1_05581 [cusR] induces expression of KPNJ1_04877 [cusC]/KPNJ1_05580 [cusC], KPNJ1_04878 [cusF]/KPNJ1_05579 [cusF], KPNJ1_04879 [cusB]/KPNJ1_05577 [cusB] and KPNJ1_04880 [cusA]/KPNJ1_05576 [cusA].
- KPNJ1_01831 [baeS] activates KPNJ1_01830 [baeR] by phosphorylation.
- KPNJ1_01830 [baeR] induces expression of KPNJ1_01832 [mdtD] and KPNJ1_01531 [acrD].
- KPNJ1_01830 [baeR] represses expression of KPNJ1_01835 [mdtA], KPNJ1_01834 [mdtB] and KPNJ1_01833 [mdtC].
- KPNJ1_00681 [evgS] activates KPNJ1_00682 [evgA] by phosphorylation.
- L-Noradrenaline/L-Adrenaline activates KPNJ1_00727 [qseC].
- KPNJ1_00727 [qseC] activates KPNJ1_00728 [qseB] by phosphorylation.
- Potassium cation activates KPNJ1_03870 [kdpD].
- KPNJ1_03870 [kdpD] activates KPNJ1_03871 [kdpE] by phosphorylation.
- KPNJ1_03871 [kdpE] induces expression of KPNJ1_03867 [kdpA], KPNJ1_03868 [kdpB] and KPNJ1_03869 [kdpC].
- Ubiquinone/Menaquinone/2-Demethylmenaquinone inhibits KPNJ1_00532 [arcB].
- KPNJ1_00532 [arcB] activates KPNJ1_04748 [arcA] by phosphorylation.
- KPNJ1_04540 [glnD] activates KPNJ1_01402 [glnB].
- KPNJ1_01402 [glnB] activates KPNJ1_05425 [glnL].
- KPNJ1_05425 [glnL] activates KPNJ1_05426 [glnG] by phosphorylation.
- KPNJ1_05426 [glnG] induces expression of KPNJ1_05424 [glnA].
- Zinc cation/Lead is linked to KPNJ1_05211 [zraS] (relation type not given).
- KPNJ1_05211 [zraS] activates KPNJ1_05210 [zraR] by phosphorylation.
- KPNJ1_05210 [zraR] induces expression of KPNJ1_05213 [zraP].
- Nitrogen is linked to KPNJ1_05425 [glnL] (relation type not given).
- KPNJ1_02759 [pgtC] activates KPNJ1_02760 [pgtB].
- KPNJ1_02760 [pgtB] activates KPNJ1_02761 [pgtA] by phosphorylation.
- KPNJ1_02761 [pgtA] induces expression of KPNJ1_02758 [pgtP].
- L-Noradrenaline/L-Adrenaline is linked to KPNJ1_00727 [qseC] (relation type not given).
- KPNJ1_00727 [qseC] indirectly activates KPNJ1_01399 [glrK].
- KPNJ1_01399 [glrK] activates the complex of KPNJ1_01401 [glrR] + KPNJ1_00539 [rpoN] by phosphorylation.
- Citrate is linked to KPNJ1_04688 [dpiB]/KPNJ1_04715 [dpiB] (relation type not given).
- KPNJ1_04688 [dpiB]/KPNJ1_04715 [dpiB] activates KPNJ1_04689 [dpiA]/KPNJ1_04716 [dpiA] by phosphorylation.
- KPNJ1_04689 [dpiA]/KPNJ1_04716 [dpiA] induces expression of KPNJ1_04710 [citC], KPNJ1_04709 [citD], KPNJ1_04708 [citE], KPNJ1_04707 [citF], KPNJ1_04685 [citX] and KPNJ1_04706 [citG].
- Fumarate is linked to KPNJ1_02928 [dcuS] (relation type not given).
- KPNJ1_02928 [dcuS] activates KPNJ1_02929 [dcuR] by phosphorylation.
- KPNJ1_02929 [dcuR] induces expression of KPNJ1_05231 [dcuB].

Genes
- KPNJ1_04359: Phosphate regulon sensor protein phoR [K07636; EC 2.7.13.3]
- KPNJ1_04360: Phosphate regulon transcriptional regulatory protein phoB [K07657]
- KPNJ1_04374: Alkaline phosphatase [K01077; EC 3.1.3.1]
- KPNJ1_05474: Phosphate-binding protein [K02040]
- KPNJ1_03397: Sensor protein phoQ [K07637; EC 2.7.13.3]
- KPNJ1_03396: Transcriptional regulatory protein phoP [K07660]
- KPNJ1_01840: Transcriptional regulator [K07660]
- KPNJ1_03303: Phosphatidate phosphatase [K09474; EC 3.1.3.2]
- KPNJ1_00360: Osmolarity sensor protein envZ [K07638; EC 2.7.13.3]
- KPNJ1_00359: Transcriptional regulatory protein ompR [K07659]
- KPNJ1_01716: Outer membrane protein C [K09475]
- KPNJ1_03567: Outer membrane protein F [K09476]
- KPNJ1_05378: Sensor protein cpxA [K07640; EC 2.7.13.3]
- KPNJ1_05377: Transcriptional regulatory protein cpxR [K07662]
- KPNJ1_00633: Hypothetical protein [K25864]
- KPNJ1_02970: Sensor protein rstB [K07639; EC 2.7.13.3]
- KPNJ1_02968: Transcriptional regulatory protein rstA [K07661]
- KPNJ1_04544: Endopeptidase degP [K04771; EC 3.4.21.107]
- KPNJ1_04750: Sensor protein creC [K07641; EC 2.7.13.3]
- KPNJ1_04751: hypothetical protein [K07663]
- KPNJ1_01831: Signal transduction histidine kinase BaeS, HAMP domain protein [K07642; EC 2.7.13.3]
- KPNJ1_01830: Transcriptional regulatory protein baeR [K07664]
- KPNJ1_01835: Acriflavin resistance periplasmic protein [K07799]
- KPNJ1_01834: Acriflavin resistance plasma membrane protein [K07788]
- KPNJ1_01833: Acriflavin resistance plasma membrane protein [K07789]
- KPNJ1_01832: Multidrug resistance protein B [K18326]
- KPNJ1_01531: Acriflavin resistance plasma membrane protein [K18324]
- KPNJ1_03780: Sensor protein basS/pmrB [K07643; EC 2.7.13.3]
- KPNJ1_03779: Transcriptional regulatory protein basR/pmrA [K07771]
- KPNJ1_00279: UDP-4-amino-L-arabinose synthase [K07806; EC 2.6.1.87]
- KPNJ1_04875: Sensor kinase cusS [K07644; EC 2.7.13.3]
- KPNJ1_05565: Sensory transduction protein kinase [K07644; EC 2.7.13.3]
- KPNJ1_05582: Sensor kinase cusS [K07644; EC 2.7.13.3]
- KPNJ1_04876: hypothetical protein [K07665]
- KPNJ1_05566: Transcriptional activator protein copR [K07665]
- KPNJ1_05581: Transcriptional regulatory protein cusR [K07665]
- KPNJ1_04877: Copper/Silver resistance outer membrane protein [K07796]
- KPNJ1_05580: Copper/Silver resistance outer membrane protein [K07796]
- KPNJ1_04878: Putative membrane spanning protein [K07810]
- KPNJ1_05579: Putative membrane spanning protein [K07810]
- KPNJ1_04879: Copper/Silver resistance periplasmic protein [K07798]
- KPNJ1_05577: Copper/Silver resistance periplasmic protein [K07798]
- KPNJ1_04880: Copper/Silver resistance inner membrane protein [K07787]
- KPNJ1_05576: Copper/Silver resistance inner membrane protein [K07787]
- KPNJ1_00727: Sensor protein qseC [K07645; EC 2.7.13.3]
- KPNJ1_00728: Transcriptional regulatory protein qseB [K07666]
- KPNJ1_03870: Sensor protein kdpD [K07646; EC 2.7.13.3]
- KPNJ1_03871: Two-component response regulator kdpE [K07667]
- KPNJ1_03867: Potassium-transporting ATPase A chain [K01546]
- KPNJ1_03868: Potassium-transporting ATPase B chain [K01547; EC 7.2.2.6]
- KPNJ1_03869: Potassium-transporting ATPase C chain [K01548]
- KPNJ1_00532: Aerobic respiration control sensor protein arcB [K07648; EC 2.7.13.3]
- KPNJ1_04748: Aerobic respiration control protein arcA [K07773]
- KPNJ1_00001: Chromosomal replication initiator protein dnaA [K02313]
- KPNJ1_03264: Ferrienterobactin receptor precursor [K19611]
- KPNJ1_05140: Ferrienterobactin receptor precursor [K19611]
- KPNJ1_03982: Ferrienterobactin receptor precursor [K19611]
- KPNJ1_04688: Two-component sensor kinase virS [K07700; EC 2.7.13.3]
- KPNJ1_04715: Sensor kinase citA [K07700; EC 2.7.13.3]
- KPNJ1_04689: hypothetical protein [K07702]
- KPNJ1_04716: Transcriptional regulatory protein citB [K07702]
- KPNJ1_04710: [Citrate [pro-3S]-lyase] ligase [K01910; EC 6.2.1.22]
- KPNJ1_04709: Citrate lyase acyl carrier protein [K01646]
- KPNJ1_04708: Citrate lyase beta chain [K01644; EC 4.1.3.34]
- KPNJ1_04707: Citrate lyase alpha chain [K01643; EC 2.8.3.10]
- KPNJ1_04685: hypothetical protein [K05964; EC 2.7.7.61]
- KPNJ1_04706: 2'-(5''-triphosphoribosyl)-3-dephospho-CoA synthase [K05966; EC 2.4.2.52]
- KPNJ1_02928: Sensor kinase citA [K07701; EC 2.7.13.3]
- KPNJ1_02929: hypothetical protein [K07703]
- KPNJ1_05231: Anaerobic C4-dicarboxylate transporter [K07792]
- KPNJ1_02631: hypothetical protein [K00027; EC 1.1.1.38]
- KPNJ1_02230: Nitrate/nitrite sensor protein narX [K07673; EC 2.7.13.3]
- KPNJ1_02229: hypothetical protein [K07684]
- KPNJ1_02597: Respiratory nitrate reductase alpha chain [K00370; EC 1.7.5.1, 1.7.99.-]
- KPNJ1_02233: Respiratory nitrate reductase alpha chain [K00370; EC 1.7.5.1, 1.7.99.-]
- KPNJ1_02596: Respiratory nitrate reductase beta chain [K00371; EC 1.7.5.1, 1.7.99.-]
- KPNJ1_02234: Respiratory nitrate reductase beta chain [K00371; EC 1.7.5.1, 1.7.99.-]
- KPNJ1_02594: Respiratory nitrate reductase gamma chain [K00374; EC 1.7.5.1, 1.7.99.-]
- KPNJ1_02236: Respiratory nitrate reductase gamma chain [K00374; EC 1.7.5.1, 1.7.99.-]
- KPNJ1_02595: Respiratory nitrate reductase delta chain [K00373]
- KPNJ1_02235: Respiratory nitrate reductase delta chain [K00373]
- KPNJ1_02610: Formate dehydrogenase, nitrate-inducible, major subunit [K08348; EC 1.17.5.3]
- KPNJ1_02611: Formate dehydrogenase, nitrate-inducible, major subunit [K08348; EC 1.17.5.3]
- KPNJ1_02612: Formate dehydrogenase, nitrate-inducible, iron-sulfur subunit [K08349]
- KPNJ1_02613: Formate dehydrogenase, cytochrome B556 subunit [K08350]
- KPNJ1_05076: Fumarate reductase flavoprotein subunit [K00244; EC 1.3.5.1]
- KPNJ1_05077: Fumarate reductase iron-sulfur protein [K00245; EC 1.3.5.1]
- KPNJ1_05078: Fumarate reductase, 15 kDa hydrophobic protein [K00246]
- KPNJ1_05079: Fumarate reductase, 13 kDa hydrophobic protein [K00247]
- KPNJ1_03952: Glycerol-3-phosphate transporter [K07783]
- KPNJ1_00038: Regulatory protein uhpC [K07783]
- KPNJ1_00037: Sensor protein uhpB [K07675; EC 2.7.13.3]
- KPNJ1_00036: Two-component response regulator uhpA [K07686]
- KPNJ1_00968: hypothetical protein [K07686]
- KPNJ1_00039: Hexose phosphate transport protein [K07784]
- KPNJ1_04510: Protein rcsF [K06080]
- KPNJ1_01710: Sensor protein rcsC [K07677; EC 2.7.13.3]
- KPNJ1_01712: Sensor kinase YojN [K07676; EC 2.7.13.3]
- KPNJ1_01995: Colanic acid capsular biosynthesis activation protein A [K07781]
- KPNJ1_01711: Two-component response regulator rcsB [K07687]
- KPNJ1_01111: Sensor protein barA [K07678; EC 2.7.13.3]
- KPNJ1_02006: Response regulator GacA [K07689]
- KPNJ1_02002: Transcriptional regulator, LuxR family protein [K07782]
- KPNJ1_01219: Carbon storage regulator [K03563]
- KPNJ1_00681: Sensor protein evgS [K07679; EC 2.7.13.3]
- KPNJ1_00682: Two-component response regulator evgA [K07690]
- KPNJ1_00944: Outer membrane usher protein fimC [K07346]
- KPNJ1_05089: Outer membrane usher protein fimC [K07346]
- KPNJ1_00943: Outer membrane usher protein fimD [K07347]
- KPNJ1_00962: Outer membrane usher protein fimC [K07347]
- KPNJ1_05090: Outer-membrane fimbrial usher protein [K07347]
- KPNJ1_01258: Type VII secretion system, usher protein [K07347]
- KPNJ1_01261: Outer membrane usher protein fimD [K07347]
- KPNJ1_02818: Outer membrane usher protein lpfc [K07347]
- KPNJ1_04540: [protein-PII] uridylyltransferase [K00990; EC 2.7.7.59]
- KPNJ1_01402: Nitrogen regulatory protein P-II [K04751]
- KPNJ1_05425: Nitrogen regulation protein NR(II) [K07708; EC 2.7.13.3]
- KPNJ1_05426: Nitrogen regulation protein NR(I) [K07712]
- KPNJ1_05424: Glutamine synthetase [K01915; EC 6.3.1.2]
- KPNJ1_05211: Sensor protein hydH [K07709; EC 2.7.13.3]
- KPNJ1_05210: Two-component response regulator hydG [K07713]
- KPNJ1_05213: Zinc resistance-associated protein precursor [K07803]
- KPNJ1_00974: Acetyl-CoA acetyltransferase [K00626; EC 2.3.1.9]
- KPNJ1_02415: Acetyl-CoA acetyltransferase [K00626; EC 2.3.1.9]
- KPNJ1_02792: Acetyl-CoA acetyltransferase [K00626; EC 2.3.1.9]
- KPNJ1_02759: Phosphoglycerate transport regulatory protein PGTC precursor [K08478]
- KPNJ1_02760: Phosphoglycerate transport system sensor protein pgtB [K08475; EC 2.7.13.3]
- KPNJ1_02761: hypothetical protein [K08476]
- KPNJ1_02758: Phosphoglycerate transporter protein [K11382]
- KPNJ1_00247: C4-dicarboxylate transport protein [K11103]
- KPNJ1_00539: RNA polymerase sigma-54 factor rpoN [K03092]
- KPNJ1_01399: Sensor histidine kinase [K07711; EC 2.7.13.3]
- KPNJ1_01401: Two-component response regulator yfhA [K07715]
- KPNJ1_03899: Glutamate/aspartate transport ATP-binding protein gltL [K10004; EC 7.4.2.1]
- KPNJ1_03898: Glutamate/aspartate transport system permease protein gltK [K10002]
- KPNJ1_03897: Glutamate/aspartate transport system permease protein gltJ [K10003]
- KPNJ1_03896: Glutamate/aspartate-binding protein [K10001]
- KPNJ1_00394: Catabolite gene activator [K10914]
- KPNJ1_02858: Glutaminase [K01425; EC 3.5.1.2]
- KPNJ1_02543: hypothetical protein [K00425; EC 7.1.1.7]
- KPNJ1_03376: hypothetical protein [K00425; EC 7.1.1.7]
- KPNJ1_03841: Cytochrome d ubiquinol oxidase subunit I [K00425; EC 7.1.1.7]
- KPNJ1_02542: hypothetical protein [K00426; EC 7.1.1.7]
- KPNJ1_03375: hypothetical protein [K00426; EC 7.1.1.7]
- KPNJ1_03840: Cytochrome d ubiquinol oxidase subunit II [K00426; EC 7.1.1.7]
- KPNJ1_03839: Protein ybgT [K00424; EC 7.1.1.7]
- KPNJ1_00719: Type I secretion protein, TolC family protein [K12340]
- KPNJ1_01854: Polysaccharide export protein [K01991]
- KPNJ1_01855: Protein tyrosine phosphatase [K25307; EC 3.1.3.48]
- KPNJ1_01856: Chain length regulator (capsular polysaccharide biosynthesis) [K16692; EC 2.7.10.3]
- KPNJ1_05307: UDP-N-acetylglucosamine 2-epimerase [K01791; EC 5.1.3.14]
- KPNJ1_05306: UDP-N-acetyl-D-mannosamine 6-dehydrogenase [K02472; EC 1.1.1.336]
- KPNJ1_03798: Pectinesterase [K01051; EC 3.1.1.11]

The pathway described above: Two-component system - Klebsiella pneumoniae 30660/NJST258_1
KEGG pathway kpa02020
Class: Environmental Information Processing > Signal transduction

Two-component signal transduction systems enable bacteria to sense, respond, and adapt to changes in their environment or in their intracellular state. Each two-component system consists of a sensor protein-histidine kinase (HK) and a response regulator (RR). In the prototypical two-component pathway, the sensor HK phosphorylates its own conserved His residue in response to a signal(s) in the environment. Subsequently, the phosphoryl group of HK is transferred onto a specific Asp residue on the RR. The activated RR can then effect changes in cellular physiology, often by regulating gene expression. Two-component pathways thus often enable cells to sense and respond to stimuli by inducing changes in transcription.
